One subsystem of Rectum.out.p_ctg.gfa.seq.fa.len.circular.fa.192 (ParkinsonLab/ChickenGIT_modeling), a genome-scale metabolic model of an organism or community that the file does not name: 17 reactions and 2 genes.

1. Ethanol:NAD+ oxidoreductase, EC 1.1.1.1
   NAD + Ethanol ⇌ H+ + NADH + Acetaldehyde  (cytosol)
   Genes: Rectum_out_p_ctg_gfa_seq_fa_len_circular_151793_152941
   KEGG R00754; MetaNetX MNXR95725

2. Glycerol:NAD+ oxidoreductase, EC 1.1.1.21, 1.1.1.139
   NAD + Glycerol ⇌ H+ + NADH + D-Glyceraldehyde  (cytosol)
   Genes: Rectum_out_p_ctg_gfa_seq_fa_len_circular_151793_152941 or Rectum_out_p_ctg_gfa_seq_fa_len_circular_974917_974099
   KEGG R01036; MetaNetX MNXR95709

3. Retinol:NAD+ oxidoreductase, EC 1.1.1.1
   NAD + Retinol ⇌ H+ + NADH + Retinal  (cytosol)
   Genes: Rectum_out_p_ctg_gfa_seq_fa_len_circular_151793_152941
   KEGG R02124; MetaNetX MNXR103439

4. Propane-1,3-diol:NAD+ 1-oxidoreductase, EC 1.1.1.202
   H+ + NADH + Propanal ⇌ NAD + Optal  (cytosol)
   Genes: Rectum_out_p_ctg_gfa_seq_fa_len_circular_151793_152941
   KEGG R02377; MetaNetX MNXR95727

5. Phenylethylalcohol:NAD+ oxidoreductase, EC 1.1.1.1
   NAD + 2-phenylethanol ⇌ H+ + NADH + alpha-Tolualdehyde  (cytosol)
   Genes: Rectum_out_p_ctg_gfa_seq_fa_len_circular_151793_152941
   KEGG R02611; MetaNetX MNXR95722

6. 4-Hydroxyphenylethanol:NAD+ oxidoreductase, EC 1.1.1.1
   NAD + Tyrosol ⇌ H+ + NADH + 4-Hydroxyphenylacetaldehyde  (cytosol)
   Genes: Rectum_out_p_ctg_gfa_seq_fa_len_circular_151793_152941
   KEGG R04304; MetaNetX MNXR108795

7. rxn03282, EC 1.1.1.1
   NAD + 5beta-Cholestane-3alpha,7alpha,26-triol ⇌ H+ + NADH + 3alpha,7alpha-Dihydroxy-5beta-cholestan-26-al  (cytosol)
   Genes: Rectum_out_p_ctg_gfa_seq_fa_len_circular_151793_152941
   KEGG R04805; MetaNetX MNXR109129

8. 3,4-Dihydroxyphenylethyleneglycol:NAD+ oxidoreductase, EC 1.1.1.1
   NAD + 3,4-Dihydroxyphenylethyleneglycol ⇌ H+ + NADH + 3,4-Dihydroxymandelaldehyde  (cytosol)
   Genes: Rectum_out_p_ctg_gfa_seq_fa_len_circular_151793_152941
   KEGG R04880; MetaNetX MNXR94833

9. 3-Methylbutanol:NAD(P) oxidoreductase, EC 1.1.1.1
   NAD + Isoamyl alcohol ⇌ H+ + NADH + 3-Methylbutanal  (cytosol)
   Genes: Rectum_out_p_ctg_gfa_seq_fa_len_circular_151793_152941
   MetaNetX MNXR95720

10. 1-hydroxymethylnaphthalene:NAD+ oxidoreductase, EC 1.1.1.1
   NAD + 1-Naphthalenemethanol ⇌ H+ + NADH + 1-Naphthaldehyde  (cytosol)
   Genes: Rectum_out_p_ctg_gfa_seq_fa_len_circular_151793_152941
   KEGG R06917; MetaNetX MNXR110642

11. (2-naphthyl)methanol:NAD+ oxidoreductase, EC 1.1.1.1
   NAD + (2-Naphthyl)methanol ⇌ H+ + NADH + 2-Naphthaldehyde  (cytosol)
   Genes: Rectum_out_p_ctg_gfa_seq_fa_len_circular_151793_152941
   KEGG R06927; MetaNetX MNXR110652

12. Trichloroethanol:NAD+ oxidoreductase, EC 1.1.1.1
   H+ + NADH + Chloral hydrate → H2O + NAD + Trichloroethanol  (cytosol)
   Genes: Rectum_out_p_ctg_gfa_seq_fa_len_circular_151793_152941
   KEGG R07105; MetaNetX MNXR110813

13. alcophosphamide:NAD+ oxidoreductase, EC 1.1.1.1
   H+ + NADH + Aldophosphamide ⇌ NAD + Alcophosphamide  (cytosol)
   Genes: Rectum_out_p_ctg_gfa_seq_fa_len_circular_151793_152941
   KEGG R08281; MetaNetX MNXR111836

14. 2-phenyl-1,3-propanediol monocarbamate:NAD+ oxidoreductase, EC 1.1.1.1
   NAD + 2-Phenyl-1,3-propanediol monocarbamate ⇌ H+ + NADH + 3-Carbamoyl-2-phenylpropionaldehyde  (cytosol)
   Genes: Rectum_out_p_ctg_gfa_seq_fa_len_circular_151793_152941
   KEGG R08306; MetaNetX MNXR111858

15. 4-hydroxy-5-phenyltetrahydro-1,3-oxazin-2-one:NAD+ oxidoreductase, EC 1.1.1.1
   NAD + 4-Hydroxy-5-phenyltetrahydro-1,3-oxazin-2-one ⇌ H+ + NADH + 5-Phenyl-1,3-oxazinane-2,4-dione  (cytosol)
   Genes: Rectum_out_p_ctg_gfa_seq_fa_len_circular_151793_152941
   KEGG R08310; MetaNetX MNXR111862

16. trans-3-Chloro-2-propene-1-ol:NAD+ oxidoreductase, EC 1.1.1.1
   NAD + trans-3-Chloro-2-propene-1-ol ⇌ H+ + NADH + 3-Chloroallyl aldehyde  (cytosol)
   Genes: Rectum_out_p_ctg_gfa_seq_fa_len_circular_151793_152941
   KEGG R05233; MetaNetX MNXR109409

17. cis-3-Chloro-2-propene-1-ol:NAD+ oxidoreductase, EC 1.1.1.1
   NAD + cis-3-Chloro-2-propene-1-ol ⇌ H+ + NADH + cis-3-Chloroallyl aldehyde  (cytosol)
   Genes: Rectum_out_p_ctg_gfa_seq_fa_len_circular_151793_152941
   KEGG R05234; MetaNetX MNXR109410

Subsystem: pyruvate fermentation to ethanol II